Pathway: Metabolic pathways - Chromobacterium rhizoryzae (part 1 of 9)
KEGG pathway crz01100
Organism: Chromobacterium rhizoryzae (Prokaryotes > Bacteria > Betaproteobacteria > Chromobacterium)
Derived from the reference map by orthology, which does not show that the pathway is active here.
Class: Pathway map

Fatty acid biosynthesis, elongation (module M00083, complete in this genome)
(1) Acetyl-[acyl-carrier protein] + Malonyl-[acyl-carrier protein] <=> Acetoacetyl-[acp]. Acetyl-[acyl-carrier protein] + Malonyl-[acyl-carrier protein] <=> Acetoacetyl-[acp] + CO2 + Acyl-carrier protein (R04355, EC 2.3.1.179). Catalysed by 3-oxoacyl-[acyl-carrier-protein] synthase II: fabF (D1345_05130).
(2) Acetoacetyl-[acp] <=> (3R)-3-Hydroxybutanoyl-[acyl-carrier protein]. (3R)-3-Hydroxybutanoyl-[acyl-carrier protein] + NADP+ <=> Acetoacetyl-[acp] + NADPH + H+ (R04533, EC 1.1.1.100). Catalysed by 3-oxoacyl-[acyl-carrier protein] reductase: D1345_03170, fabG (D1345_05120), D1345_08710, fabG (D1345_11395), fabG (D1345_16455).
(3) (3R)-3-Hydroxybutanoyl-[acyl-carrier protein] <=> But-2-enoyl-[acyl-carrier protein]. (3R)-3-Hydroxybutanoyl-[acyl-carrier protein] <=> But-2-enoyl-[acyl-carrier protein] + H2O (R04428, EC 4.2.1.59). Catalysed by 3-hydroxyacyl-[acyl-carrier-protein] dehydratase: fabZ (D1345_07325).
(4) But-2-enoyl-[acyl-carrier protein] <=> Butyryl-[acp]. Butyryl-[acp] + NAD+ <=> But-2-enoyl-[acyl-carrier protein] + NADH + H+ (R04429, EC 1.3.1.9). Catalysed by enoyl-[acyl-carrier protein] reductase I: fabI (D1345_03305), fabI (D1345_06660). Alternatively: Butyryl-[acp] + NADP+ <=> But-2-enoyl-[acyl-carrier protein] + NADPH + H+ (R04430, EC 1.3.1.10). Catalysed by enoyl-[acyl-carrier protein] reductase I: fabI.
(5) Butyryl-[acp] + Malonyl-[acyl-carrier protein] <=> 3-Oxohexanoyl-[acp]. Butyryl-[acp] + Malonyl-[acyl-carrier protein] <=> 3-Oxohexanoyl-[acp] + CO2 + Acyl-carrier protein (R04952, EC 2.3.1.179). Catalysed by 3-oxoacyl-[acyl-carrier-protein] synthase II: fabF.
(6) 3-Oxohexanoyl-[acp] <=> (3R)-3-Hydroxyhexanoyl-[acyl-carrier protein]. (3R)-3-Hydroxyhexanoyl-[acyl-carrier protein] + NADP+ <=> 3-Oxohexanoyl-[acp] + NADPH + H+ (R04953, EC 1.1.1.100). Catalysed by 3-oxoacyl-[acyl-carrier protein] reductase: D1345_03170, fabG, D1345_08710.
(7) (3R)-3-Hydroxyhexanoyl-[acyl-carrier protein] <=> trans-Hex-2-enoyl-[acp]. (3R)-3-Hydroxyhexanoyl-[acyl-carrier protein] <=> trans-Hex-2-enoyl-[acp] + H2O (R04954, EC 4.2.1.59). Catalysed by 3-hydroxyacyl-[acyl-carrier-protein] dehydratase: fabZ.
(8) trans-Hex-2-enoyl-[acp] <=> Hexanoyl-[acp]. Hexanoyl-[acp] + NAD+ <=> trans-Hex-2-enoyl-[acp] + NADH + H+ (R04955, EC 1.3.1.9). Catalysed by enoyl-[acyl-carrier protein] reductase I: fabI. Alternatively: Hexanoyl-[acp] + NADP+ <=> trans-Hex-2-enoyl-[acp] + NADPH + H+ (R04956, EC 1.3.1.10). Catalysed by enoyl-[acyl-carrier protein] reductase I: fabI.
(9) Hexanoyl-[acp] + Malonyl-[acyl-carrier protein] <=> 3-Oxooctanoyl-[acp]. Hexanoyl-[acp] + Malonyl-[acyl-carrier protein] <=> 3-Oxooctanoyl-[acp] + CO2 + Acyl-carrier protein (R04957, EC 2.3.1.179). Catalysed by 3-oxoacyl-[acyl-carrier-protein] synthase II: fabF.
(10) 3-Oxooctanoyl-[acp] <=> (3R)-3-Hydroxyoctanoyl-[acyl-carrier protein]. (3R)-3-Hydroxyoctanoyl-[acyl-carrier protein] + NADP+ <=> 3-Oxooctanoyl-[acp] + NADPH + H+ (R04536, EC 1.1.1.100). Catalysed by 3-oxoacyl-[acyl-carrier protein] reductase: D1345_03170, fabG, D1345_08710.
(11) (3R)-3-Hydroxyoctanoyl-[acyl-carrier protein] <=> trans-Oct-2-enoyl-[acp]. (3R)-3-Hydroxyoctanoyl-[acyl-carrier protein] <=> trans-Oct-2-enoyl-[acp] + H2O (R04537, EC 4.2.1.59). Catalysed by 3-hydroxyacyl-[acyl-carrier-protein] dehydratase: fabZ.
(12) trans-Oct-2-enoyl-[acp] <=> Octanoyl-[acp]. Octanoyl-[acp] + NAD+ <=> trans-Oct-2-enoyl-[acp] + NADH + H+ (R04958, EC 1.3.1.9). Catalysed by enoyl-[acyl-carrier protein] reductase I: fabI. Alternatively: Octanoyl-[acp] + NADP+ <=> trans-Oct-2-enoyl-[acp] + NADPH + H+ (R04959, EC 1.3.1.10). Catalysed by enoyl-[acyl-carrier protein] reductase I: fabI.
(13) Octanoyl-[acp] + Malonyl-[acyl-carrier protein] <=> 3-Oxodecanoyl-[acp]. Octanoyl-[acp] + Malonyl-[acyl-carrier protein] <=> 3-Oxodecanoyl-[acp] + CO2 + Acyl-carrier protein (R04960, EC 2.3.1.179). Catalysed by 3-oxoacyl-[acyl-carrier-protein] synthase II: fabF.
(14) 3-Oxodecanoyl-[acp] <=> (3R)-3-Hydroxydecanoyl-[acyl-carrier protein]. (3R)-3-Hydroxydecanoyl-[acyl-carrier protein] + NADP+ <=> 3-Oxodecanoyl-[acp] + NADPH (R04534, EC 1.1.1.100). Catalysed by 3-oxoacyl-[acyl-carrier protein] reductase: D1345_03170, fabG, D1345_08710.
(15) (3R)-3-Hydroxydecanoyl-[acyl-carrier protein] <=> trans-Dec-2-enoyl-[acp]. (3R)-3-Hydroxydecanoyl-[acyl-carrier protein] <=> trans-Dec-2-enoyl-[acp] + H2O (R04535, EC 4.2.1.59). Catalysed by 3-hydroxyacyl-[acyl-carrier-protein] dehydratase: fabZ.
(16) trans-Dec-2-enoyl-[acp] <=> Decanoyl-[acp]. Decanoyl-[acp] + NAD+ <=> trans-Dec-2-enoyl-[acp] + NADH + H+ (R04961, EC 1.3.1.9). Catalysed by enoyl-[acyl-carrier protein] reductase I: fabI. Alternatively: Decanoyl-[acp] + NADP+ <=> trans-Dec-2-enoyl-[acp] + NADPH + H+ (R04962, EC 1.3.1.10). Catalysed by enoyl-[acyl-carrier protein] reductase I: fabI.
(17) Decanoyl-[acp] + Malonyl-[acyl-carrier protein] <=> 3-Oxododecanoyl-[acp]. Decanoyl-[acp] + Malonyl-[acyl-carrier protein] <=> 3-Oxododecanoyl-[acp] + CO2 + Acyl-carrier protein (R04963, EC 2.3.1.179). Catalysed by 3-oxoacyl-[acyl-carrier-protein] synthase II: fabF.
(18) 3-Oxododecanoyl-[acp] <=> (3R)-3-Hydroxydodecanoyl-[acyl-carrier protein]. (3R)-3-Hydroxydodecanoyl-[acyl-carrier protein] + NADP+ <=> 3-Oxododecanoyl-[acp] + NADPH + H+ (R04964, EC 1.1.1.100). Catalysed by 3-oxoacyl-[acyl-carrier protein] reductase: D1345_03170, fabG, D1345_08710.
(19) (3R)-3-Hydroxydodecanoyl-[acyl-carrier protein] <=> trans-Dodec-2-enoyl-[acp]. (3R)-3-Hydroxydodecanoyl-[acyl-carrier protein] <=> trans-Dodec-2-enoyl-[acp] + H2O (R04965, EC 4.2.1.59). Catalysed by 3-hydroxyacyl-[acyl-carrier-protein] dehydratase: fabZ.
(20) trans-Dodec-2-enoyl-[acp] <=> Dodecanoyl-[acyl-carrier protein]. Dodecanoyl-[acyl-carrier protein] + NAD+ <=> trans-Dodec-2-enoyl-[acp] + NADH + H+ (R04724, EC 1.3.1.9). Catalysed by enoyl-[acyl-carrier protein] reductase I: fabI. Alternatively: Dodecanoyl-[acyl-carrier protein] + NADP+ <=> trans-Dodec-2-enoyl-[acp] + NADPH + H+ (R04725, EC 1.3.1.10). Catalysed by enoyl-[acyl-carrier protein] reductase I: fabI.
(21) Dodecanoyl-[acyl-carrier protein] + Malonyl-[acyl-carrier protein] <=> 3-Oxotetradecanoyl-[acp]. Dodecanoyl-[acyl-carrier protein] + Malonyl-[acyl-carrier protein] <=> 3-Oxotetradecanoyl-[acp] + CO2 + Acyl-carrier protein (R04726, EC 2.3.1.179). Catalysed by 3-oxoacyl-[acyl-carrier-protein] synthase II: fabF.
(22) 3-Oxotetradecanoyl-[acp] <=> (3R)-3-Hydroxytetradecanoyl-[acyl-carrier protein]. (3R)-3-Hydroxytetradecanoyl-[acyl-carrier protein] + NADP+ <=> 3-Oxotetradecanoyl-[acp] + NADPH + H+ (R04566, EC 1.1.1.100). Catalysed by 3-oxoacyl-[acyl-carrier protein] reductase: D1345_03170, fabG, D1345_08710.
(23) (3R)-3-Hydroxytetradecanoyl-[acyl-carrier protein] <=> trans-Tetradec-2-enoyl-[acp]. (3R)-3-Hydroxytetradecanoyl-[acyl-carrier protein] <=> trans-Tetradec-2-enoyl-[acp] + H2O (R04568, EC 4.2.1.59). Catalysed by 3-hydroxyacyl-[acyl-carrier-protein] dehydratase: fabZ.
(24) trans-Tetradec-2-enoyl-[acp] <=> Tetradecanoyl-[acp]. Tetradecanoyl-[acp] + NAD+ <=> trans-Tetradec-2-enoyl-[acp] + NADH + H+ (R04966, EC 1.3.1.9). Catalysed by enoyl-[acyl-carrier protein] reductase I: fabI. Alternatively: Tetradecanoyl-[acp] + NADP+ <=> trans-Tetradec-2-enoyl-[acp] + NADPH + H+ (R04967, EC 1.3.1.10). Catalysed by enoyl-[acyl-carrier protein] reductase I: fabI.
(25) Tetradecanoyl-[acp] + Malonyl-[acyl-carrier protein] <=> 3-Oxohexadecanoyl-[acp]. Tetradecanoyl-[acp] + Malonyl-[acyl-carrier protein] <=> 3-Oxohexadecanoyl-[acp] + CO2 + Acyl-carrier protein (R04968, EC 2.3.1.179). Catalysed by 3-oxoacyl-[acyl-carrier-protein] synthase II: fabF.
(26) 3-Oxohexadecanoyl-[acp] <=> (3R)-3-Hydroxypalmitoyl-[acyl-carrier protein]. (3R)-3-Hydroxypalmitoyl-[acyl-carrier protein] + NADP+ <=> 3-Oxohexadecanoyl-[acp] + NADPH + H+ (R04543, EC 1.1.1.100). Catalysed by 3-oxoacyl-[acyl-carrier protein] reductase: D1345_03170, fabG, D1345_08710.
(27) (3R)-3-Hydroxypalmitoyl-[acyl-carrier protein] <=> trans-Hexadec-2-enoyl-[acp]. (3R)-3-Hydroxypalmitoyl-[acyl-carrier protein] <=> trans-Hexadec-2-enoyl-[acp] + H2O (R04544, EC 4.2.1.59). Catalysed by 3-hydroxyacyl-[acyl-carrier-protein] dehydratase: fabZ.
(28) trans-Hexadec-2-enoyl-[acp] <=> Hexadecanoyl-[acp]. Hexadecanoyl-[acp] + NAD+ <=> trans-Hexadec-2-enoyl-[acp] + NADH + H+ (R04969, EC 1.3.1.9). Catalysed by enoyl-[acyl-carrier protein] reductase I: fabI. Alternatively: Hexadecanoyl-[acp] + NADP+ <=> trans-Hexadec-2-enoyl-[acp] + NADPH + H+ (R04970, EC 1.3.1.10). Catalysed by enoyl-[acyl-carrier protein] reductase I: fabI.

beta-Oxidation (module M00087, complete in this genome)
(1) Palmitoyl-CoA <=> trans-Hexadec-2-enoyl-CoA. Palmitoyl-CoA + FAD <=> trans-Hexadec-2-enoyl-CoA + FADH2 (R01279, EC 1.3.8.7, 1.3.99.-). Catalysed by acyl-CoA dehydrogenase: D1345_16325; acyl-CoA dehydrogenase: D1345_11830.
(2) trans-Hexadec-2-enoyl-CoA <=> (S)-3-Hydroxyhexadecanoyl-CoA. (S)-3-Hydroxyhexadecanoyl-CoA <=> trans-Hexadec-2-enoyl-CoA + H2O (R04738, EC 4.2.1.17). Catalysed by enoyl-CoA hydratase: D1345_20080.
(3) (S)-3-Hydroxyhexadecanoyl-CoA <=> 3-Oxopalmitoyl-CoA. (S)-3-Hydroxyhexadecanoyl-CoA + NAD+ <=> 3-Oxopalmitoyl-CoA + NADH + H+ (R04737, EC 1.1.1.35). Catalysed by 3-hydroxyacyl-CoA dehydrogenase: D1345_11815.
(4) 3-Oxopalmitoyl-CoA <=> Tetradecanoyl-CoA + Acetyl-CoA. Tetradecanoyl-CoA + Acetyl-CoA <=> CoA + 3-Oxopalmitoyl-CoA (R03991, EC 2.3.1.16). Catalysed by acetyl-CoA acyltransferase: D1345_11810.
(5) Tetradecanoyl-CoA <=> trans-Tetradec-2-enoyl-CoA. Tetradecanoyl-CoA + FAD <=> trans-Tetradec-2-enoyl-CoA + FADH2 (R03990, EC 1.3.8.7, 1.3.99.-). Catalysed by acyl-CoA dehydrogenase: D1345_16325; acyl-CoA dehydrogenase: D1345_11830.
(6) trans-Tetradec-2-enoyl-CoA <=> (S)-3-Hydroxytetradecanoyl-CoA. (S)-3-Hydroxytetradecanoyl-CoA <=> trans-Tetradec-2-enoyl-CoA + H2O (R04740, EC 4.2.1.17). Catalysed by enoyl-CoA hydratase: D1345_20080.
(7) (S)-3-Hydroxytetradecanoyl-CoA <=> 3-Oxotetradecanoyl-CoA. (S)-3-Hydroxytetradecanoyl-CoA + NAD+ <=> 3-Oxotetradecanoyl-CoA + NADH (R04739, EC 1.1.1.35). Catalysed by 3-hydroxyacyl-CoA dehydrogenase: D1345_11815.
(8) 3-Oxotetradecanoyl-CoA <=> Lauroyl-CoA + Acetyl-CoA. Lauroyl-CoA + Acetyl-CoA <=> CoA + 3-Oxotetradecanoyl-CoA (R03858, EC 2.3.1.16). Catalysed by acetyl-CoA acyltransferase: D1345_11810.
(9) Lauroyl-CoA <=> 2-trans-Dodecenoyl-CoA. Lauroyl-CoA + FAD <=> 2-trans-Dodecenoyl-CoA + FADH2 (R03857, EC 1.3.8.7, 1.3.99.-). Catalysed by acyl-CoA dehydrogenase: D1345_16325; acyl-CoA dehydrogenase: D1345_11830.
(10) 2-trans-Dodecenoyl-CoA <=> (S)-3-Hydroxydodecanoyl-CoA. (S)-3-Hydroxydodecanoyl-CoA <=> 2-trans-Dodecenoyl-CoA + H2O (R04170, EC 4.2.1.17). Catalysed by enoyl-CoA hydratase: D1345_20080.
(11) (S)-3-Hydroxydodecanoyl-CoA <=> 3-Oxododecanoyl-CoA. (S)-3-Hydroxydodecanoyl-CoA + NAD+ <=> 3-Oxododecanoyl-CoA + NADH + H+ (R04741, EC 1.1.1.35). Catalysed by 3-hydroxyacyl-CoA dehydrogenase: D1345_11815.
(12) 3-Oxododecanoyl-CoA <=> Decanoyl-CoA + Acetyl-CoA. Decanoyl-CoA + Acetyl-CoA <=> CoA + 3-Oxododecanoyl-CoA (R04742, EC 2.3.1.16). Catalysed by acetyl-CoA acyltransferase: D1345_11810.
(13) Decanoyl-CoA <=> trans-Dec-2-enoyl-CoA. Decanoyl-CoA + FAD <=> trans-Dec-2-enoyl-CoA + FADH2 (R04754, EC 1.3.8.7, 1.3.99.-). Catalysed by acyl-CoA dehydrogenase: D1345_16325; acyl-CoA dehydrogenase: D1345_11830.
(14) trans-Dec-2-enoyl-CoA <=> (S)-Hydroxydecanoyl-CoA. (S)-Hydroxydecanoyl-CoA <=> trans-Dec-2-enoyl-CoA + H2O (R04744, EC 4.2.1.17). Catalysed by enoyl-CoA hydratase: D1345_20080.
(15) (S)-Hydroxydecanoyl-CoA <=> 3-Oxodecanoyl-CoA. (S)-Hydroxydecanoyl-CoA + NAD+ <=> 3-Oxodecanoyl-CoA + NADH + H+ (R04743, EC 1.1.1.35). Catalysed by 3-hydroxyacyl-CoA dehydrogenase: D1345_11815.
(16) 3-Oxodecanoyl-CoA <=> Octanoyl-CoA + Acetyl-CoA. Octanoyl-CoA + Acetyl-CoA <=> CoA + 3-Oxodecanoyl-CoA (R03778, EC 2.3.1.16). Catalysed by acetyl-CoA acyltransferase: D1345_11810.
(17) Octanoyl-CoA <=> trans-Oct-2-enoyl-CoA. Octanoyl-CoA + FAD <=> trans-Oct-2-enoyl-CoA + FADH2 (R03777, EC 1.3.8.7, 1.3.99.-). Catalysed by acyl-CoA dehydrogenase: D1345_16325; acyl-CoA dehydrogenase: D1345_11830.
(18) trans-Oct-2-enoyl-CoA <=> (S)-3-Hydroxyoctanoyl-CoA. (S)-3-Hydroxyoctanoyl-CoA <=> trans-Oct-2-enoyl-CoA + H2O (R04746, EC 4.2.1.17). Catalysed by enoyl-CoA hydratase: D1345_20080.
(19) (S)-3-Hydroxyoctanoyl-CoA <=> 3-Oxooctanoyl-CoA. (S)-3-Hydroxyoctanoyl-CoA + NAD+ <=> 3-Oxooctanoyl-CoA + NADH + H+ (R04745, EC 1.1.1.35). Catalysed by 3-hydroxyacyl-CoA dehydrogenase: D1345_11815.
(20) 3-Oxooctanoyl-CoA <=> Hexanoyl-CoA + Acetyl-CoA. Hexanoyl-CoA + Acetyl-CoA <=> CoA + 3-Oxooctanoyl-CoA (R04747, EC 2.3.1.16). Catalysed by acetyl-CoA acyltransferase: D1345_11810.
(21) Hexanoyl-CoA <=> trans-Hex-2-enoyl-CoA. Hexanoyl-CoA + FAD <=> trans-Hex-2-enoyl-CoA + FADH2 (R04751, EC 1.3.8.7, 1.3.99.-). Catalysed by acyl-CoA dehydrogenase: D1345_16325; acyl-CoA dehydrogenase: D1345_11830.
(22) trans-Hex-2-enoyl-CoA <=> (S)-Hydroxyhexanoyl-CoA. (S)-Hydroxyhexanoyl-CoA <=> trans-Hex-2-enoyl-CoA + H2O (R04749, EC 4.2.1.17). Catalysed by enoyl-CoA hydratase: D1345_20080.
(23) (S)-Hydroxyhexanoyl-CoA <=> 3-Oxohexanoyl-CoA. (S)-Hydroxyhexanoyl-CoA + NAD+ <=> 3-Oxohexanoyl-CoA + NADH + H+ (R04748, EC 1.1.1.35). Catalysed by 3-hydroxyacyl-CoA dehydrogenase: D1345_11815.
(24) 3-Oxohexanoyl-CoA <=> Butanoyl-CoA + Acetyl-CoA. Acetyl-CoA + Butanoyl-CoA <=> CoA + 3-Oxohexanoyl-CoA (R01177, EC 2.3.1.16, 2.3.1.9). Catalysed by acetyl-CoA C-acetyltransferase: D1345_08250, D1345_09640; acetyl-CoA acyltransferase: D1345_11810.
(25) Butanoyl-CoA <=> Crotonoyl-CoA. Butanoyl-CoA + FAD <=> FADH2 + Crotonoyl-CoA (R01175, EC 1.3.8.7, 1.3.99.-). Catalysed by acyl-CoA dehydrogenase: D1345_16325; acyl-CoA dehydrogenase: D1345_11830.
(26) Crotonoyl-CoA <=> (S)-3-Hydroxybutanoyl-CoA. (S)-3-Hydroxybutanoyl-CoA <=> Crotonoyl-CoA + H2O (R03026, EC 4.2.1.17). Catalysed by enoyl-CoA hydratase: D1345_20080.
(27) (S)-3-Hydroxybutanoyl-CoA <=> Acetoacetyl-CoA. (S)-3-Hydroxybutanoyl-CoA + NAD+ <=> Acetoacetyl-CoA + NADH + H+ (R01975, EC 1.1.1.35). Catalysed by 3-hydroxyacyl-CoA dehydrogenase: D1345_11815.
(28) Acetoacetyl-CoA <=> Acetyl-CoA. 2 Acetyl-CoA <=> CoA + Acetoacetyl-CoA (R00238, EC 2.3.1.16, 2.3.1.9). Catalysed by acetyl-CoA C-acetyltransferase: D1345_08250, D1345_09640; acetyl-CoA acyltransferase: D1345_11810.

Tetrahydrofolate biosynthesis, GTP => THF (module M00126, complete in this genome)
(1) GTP <=> Formamidopyrimidine nucleoside triphosphate. GTP + H2O <=> Formamidopyrimidine nucleoside triphosphate (R00428, EC 3.5.4.16). Catalysed by GTP cyclohydrolase IA: D1345_06200, folE (D1345_14925); GTP cyclohydrolase IB: D1345_05835.
(2) Formamidopyrimidine nucleoside triphosphate <=> 2,5-Diaminopyrimidine nucleoside triphosphate. Formamidopyrimidine nucleoside triphosphate + H2O <=> 2,5-Diaminopyrimidine nucleoside triphosphate + Formate (R05046, EC 3.5.4.16). Catalysed by GTP cyclohydrolase IA: D1345_06200, folE; GTP cyclohydrolase IB: D1345_05835.
(3) 2,5-Diaminopyrimidine nucleoside triphosphate <=> 2,5-Diamino-6-(5'-triphosphoryl-3',4'-trihydroxy-2'-oxopentyl)-amino-4-oxopyrimidine (R05048, EC 3.5.4.16). Catalysed by GTP cyclohydrolase IA: D1345_06200, folE; GTP cyclohydrolase IB: D1345_05835.
(4) 2,5-Diamino-6-(5'-triphosphoryl-3',4'-trihydroxy-2'-oxopentyl)-amino-4-oxopyrimidine <=> 7,8-Dihydroneopterin 3'-triphosphate. 7,8-Dihydroneopterin 3'-triphosphate + H2O <=> 2,5-Diamino-6-(5'-triphosphoryl-3',4'-trihydroxy-2'-oxopentyl)-amino-4-oxopyrimidine (R04639, EC 3.5.4.16). Catalysed by GTP cyclohydrolase IA: D1345_06200, folE; GTP cyclohydrolase IB: D1345_05835.
(5) 7,8-Dihydroneopterin 3'-triphosphate <=> Dihydroneopterin phosphate. 7,8-Dihydroneopterin 3'-triphosphate + H2O <=> Dihydroneopterin phosphate + Diphosphate (R04638, EC 3.6.1.67). Catalysed by dihydroneopterin triphosphate diphosphatase: D1345_10205.
(6) Dihydroneopterin phosphate <=> 7,8-Dihydroneopterin. Reaction R04621. No gene is listed for this step.
- Alternative to steps 5-6: 7,8-Dihydroneopterin 3'-triphosphate <=> 7,8-Dihydroneopterin. 7,8-Dihydroneopterin 3'-triphosphate + 3 H2O <=> 7,8-Dihydroneopterin + 3 Orthophosphate (R04620, EC 3.1.3.1). Catalysed by alkaline phosphatase: D1345_14475, D1345_14480; alkaline phosphatase D: D1345_01490, D1345_12580.
(7) 7,8-Dihydroneopterin <=> 6-(Hydroxymethyl)-7,8-dihydropterin. 7,8-Dihydroneopterin <=> Glycolaldehyde + 6-(Hydroxymethyl)-7,8-dihydropterin (R03504, EC 4.1.2.25). Catalysed by 7,8-dihydroneopterin aldolase/epimerase/oxygenase: D1345_03590.
(8) 6-(Hydroxymethyl)-7,8-dihydropterin <=> 6-Hydroxymethyl-7,8-dihydropterin diphosphate. ATP + 6-(Hydroxymethyl)-7,8-dihydropterin <=> AMP + 6-Hydroxymethyl-7,8-dihydropterin diphosphate (R03503, EC 2.7.6.3). Catalysed by 2-amino-4-hydroxy-6-hydroxymethyldihydropteridine diphosphokinase: folK (D1345_06730).
(9) From the product of step 7: 6-(Hydroxymethyl)-7,8-dihydropterin <=> Dihydropteroate. 6-(Hydroxymethyl)-7,8-dihydropterin + 4-Aminobenzoate <=> Dihydropteroate + H2O (R03066, EC 2.5.1.15). Catalysed by dihydropteroate synthase: folP (D1345_18900).
(10) From the product of step 8: 6-Hydroxymethyl-7,8-dihydropterin diphosphate <=> Dihydropteroate. 6-Hydroxymethyl-7,8-dihydropterin diphosphate + 4-Aminobenzoate <=> Diphosphate + Dihydropteroate (R03067, EC 2.5.1.15). Catalysed by dihydropteroate synthase: folP.
(11) Dihydropteroate <=> Dihydrofolate. ATP + Dihydropteroate + L-Glutamate <=> ADP + Orthophosphate + Dihydrofolate (R02237, EC 6.3.2.12, 6.3.2.17). Catalysed by dihydrofolate synthase / folylpolyglutamate synthase: D1345_11205.
(12) Dihydrofolate <=> Tetrahydrofolate. Tetrahydrofolate + NAD+ <=> Dihydrofolate + NADH + H+ (R00936, EC 1.5.1.3). Catalysed by dihydrofolate reductase: D1345_17770. Alternatively: Tetrahydrofolate + NADP+ <=> Dihydrofolate + NADPH + H+ (R00939, EC 1.5.1.3). Catalysed by dihydrofolate reductase: D1345_17770.

De novo purine biosynthesis, PRPP + glutamine => IMP (module M00048, complete in this genome)
(1) 5-Phospho-alpha-D-ribose 1-diphosphate + L-Glutamine <=> 5-Phosphoribosylamine. 5-Phosphoribosylamine + Diphosphate + L-Glutamate <=> L-Glutamine + 5-Phospho-alpha-D-ribose 1-diphosphate + H2O (R01072, EC 2.4.2.14). Catalysed by amidophosphoribosyltransferase: D1345_11190.
(2) 5-Phosphoribosylamine <=> 5'-Phosphoribosylglycinamide. ATP + 5-Phosphoribosylamine + Glycine <=> ADP + Orthophosphate + 5'-Phosphoribosylglycinamide (R04144, EC 6.3.4.13). Catalysed by phosphoribosylamine---glycine ligase: D1345_21340.
(3) 5'-Phosphoribosylglycinamide <=> 5'-Phosphoribosyl-N-formylglycinamide. 10-Formyltetrahydrofolate + 5'-Phosphoribosylglycinamide <=> Tetrahydrofolate + 5'-Phosphoribosyl-N-formylglycinamide (R04325, EC 2.1.2.2). Catalysed by phosphoribosylglycinamide formyltransferase 1: D1345_04200. Alternatively: Formate + ATP + 5'-Phosphoribosylglycinamide <=> ADP + Orthophosphate + 5'-Phosphoribosyl-N-formylglycinamide (R06974, EC 6.3.1.21). Catalysed by phosphoribosylglycinamide formyltransferase 2: D1345_03570.
(4) 5'-Phosphoribosyl-N-formylglycinamide <=> 2-(Formamido)-N1-(5'-phosphoribosyl)acetamidine. ATP + 5'-Phosphoribosyl-N-formylglycinamide + L-Glutamine + H2O <=> ADP + Orthophosphate + 2-(Formamido)-N1-(5'-phosphoribosyl)acetamidine + L-Glutamate (R04463, EC 6.3.5.3). Catalysed by phosphoribosylformylglycinamidine synthase: D1345_12230.
(5) 2-(Formamido)-N1-(5'-phosphoribosyl)acetamidine <=> Aminoimidazole ribotide. ATP + 2-(Formamido)-N1-(5'-phosphoribosyl)acetamidine <=> ADP + Orthophosphate + Aminoimidazole ribotide (R04208, EC 6.3.3.1). Catalysed by phosphoribosylformylglycinamidine cyclo-ligase: D1345_04210.
(6) Aminoimidazole ribotide <=> 5-Carboxyamino-1-(5-phospho-D-ribosyl)imidazole. ATP + Aminoimidazole ribotide + HCO3- <=> ADP + Orthophosphate + 5-Carboxyamino-1-(5-phospho-D-ribosyl)imidazole (R07404, EC 6.3.4.18). Catalysed by 5-(carboxyamino)imidazole ribonucleotide synthase: D1345_00410.
(7) 5-Carboxyamino-1-(5-phospho-D-ribosyl)imidazole <=> 1-(5-Phospho-D-ribosyl)-5-amino-4-imidazolecarboxylate (R07405, EC 5.4.99.18). Catalysed by 5-(carboxyamino)imidazole ribonucleotide mutase: purE (D1345_00415).
(8) 1-(5-Phospho-D-ribosyl)-5-amino-4-imidazolecarboxylate <=> 1-(5'-Phosphoribosyl)-5-amino-4-(N-succinocarboxamide)-imidazole. ATP + 1-(5-Phospho-D-ribosyl)-5-amino-4-imidazolecarboxylate + L-Aspartate <=> ADP + Orthophosphate + 1-(5'-Phosphoribosyl)-5-amino-4-(N-succinocarboxamide)-imidazole (R04591, EC 6.3.2.6). Catalysed by phosphoribosylaminoimidazole-succinocarboxamide synthase: D1345_00395.
(9) 1-(5'-Phosphoribosyl)-5-amino-4-(N-succinocarboxamide)-imidazole <=> 1-(5'-Phosphoribosyl)-5-amino-4-imidazolecarboxamide. 1-(5'-Phosphoribosyl)-5-amino-4-(N-succinocarboxamide)-imidazole <=> Fumarate + 1-(5'-Phosphoribosyl)-5-amino-4-imidazolecarboxamide (R04559, EC 4.3.2.2). Catalysed by adenylosuccinate lyase: D1345_19105.
(10) 1-(5'-Phosphoribosyl)-5-amino-4-imidazolecarboxamide <=> 1-(5'-Phosphoribosyl)-5-formamido-4-imidazolecarboxamide. 10-Formyltetrahydrofolate + 1-(5'-Phosphoribosyl)-5-amino-4-imidazolecarboxamide <=> Tetrahydrofolate + 1-(5'-Phosphoribosyl)-5-formamido-4-imidazolecarboxamide (R04560, EC 2.1.2.3). Catalysed by phosphoribosylaminoimidazolecarboxamide formyltransferase / IMP cyclohydrolase: purH (D1345_21350).
(11) 1-(5'-Phosphoribosyl)-5-formamido-4-imidazolecarboxamide <=> IMP. IMP + H2O <=> 1-(5'-Phosphoribosyl)-5-formamido-4-imidazolecarboxamide (R01127, EC 3.5.4.10). Catalysed by phosphoribosylaminoimidazolecarboxamide formyltransferase / IMP cyclohydrolase: purH.

Citrate cycle (TCA cycle, Krebs cycle) (module M00009, complete in this genome)
(1) Acetyl-CoA + Oxaloacetate <=> Citrate. Citrate + CoA <=> Acetyl-CoA + H2O + Oxaloacetate (R00351, EC 2.3.3.1, 2.3.3.5). Catalysed by citrate synthase: gltA (D1345_03810); 2-methylcitrate synthase: D1345_08405.
(2) Citrate <=> Isocitrate. Citrate <=> cis-Aconitate + H2O (R01325, EC 4.2.1.3). Catalysed by aconitate hydratase: acnA (D1345_08960); aconitate hydratase 2 / 2-methylisocitrate dehydratase: acnB (D1345_11335). Then: Isocitrate <=> cis-Aconitate + H2O (R01900, EC 4.2.1.3). Catalysed by aconitate hydratase: acnA; aconitate hydratase 2 / 2-methylisocitrate dehydratase: acnB. Alternatively: Citrate <=> Isocitrate (R01324, EC 4.2.1.3). Catalysed by aconitate hydratase: acnA; aconitate hydratase 2 / 2-methylisocitrate dehydratase: acnB.
(3) Isocitrate <=> 2-Oxoglutarate. Isocitrate + NADP+ <=> Oxalosuccinate + NADPH + H+ (R01899, EC 1.1.1.42). Catalysed by isocitrate dehydrogenase: D1345_17760, D1345_17765. Then: Oxalosuccinate <=> 2-Oxoglutarate + CO2 (R00268, EC 1.1.1.42). Catalysed by isocitrate dehydrogenase: D1345_17760, D1345_17765. Alternatively: Isocitrate + NADP+ <=> 2-Oxoglutarate + CO2 + NADPH + H+ (R00267, EC 1.1.1.42). Catalysed by isocitrate dehydrogenase: D1345_17760, D1345_17765.
(4) 2-Oxoglutarate + Enzyme N6-(lipoyl)lysine => [Dihydrolipoyllysine-residue succinyltransferase] S-succinyldihydrolipoyllysine. 2-Oxoglutarate + Thiamin diphosphate <=> 3-Carboxy-1-hydroxypropyl-ThPP + CO2 (R00621, EC 1.2.4.2). Catalysed by 2-oxoglutarate dehydrogenase E1 component: D1345_03815. Then: 3-Carboxy-1-hydroxypropyl-ThPP + Enzyme N6-(lipoyl)lysine <=> [Dihydrolipoyllysine-residue succinyltransferase] S-succinyldihydrolipoyllysine + Thiamin diphosphate (R03316, EC 1.2.4.2). Catalysed by 2-oxoglutarate dehydrogenase E1 component: D1345_03815. Alternatively: 2-Oxoglutarate + Enzyme N6-(lipoyl)lysine <=> [Dihydrolipoyllysine-residue succinyltransferase] S-succinyldihydrolipoyllysine + CO2 (R01700, EC 1.2.4.2). Catalysed by 2-oxoglutarate dehydrogenase E1 component: D1345_03815.
(5) [Dihydrolipoyllysine-residue succinyltransferase] S-succinyldihydrolipoyllysine => Succinyl-CoA + Enzyme N6-(dihydrolipoyl)lysine. Succinyl-CoA + Enzyme N6-(dihydrolipoyl)lysine <=> CoA + [Dihydrolipoyllysine-residue succinyltransferase] S-succinyldihydrolipoyllysine (R02570, EC 2.3.1.61). Catalysed by 2-oxoglutarate dehydrogenase E2 component (dihydrolipoamide succinyltransferase): D1345_03820.
(6) Enzyme N6-(dihydrolipoyl)lysine <=> Enzyme N6-(lipoyl)lysine. Enzyme N6-(dihydrolipoyl)lysine + NAD+ <=> Enzyme N6-(lipoyl)lysine + NADH + H+ (R07618, EC 1.8.1.4). Catalysed by dihydrolipoyl dehydrogenase: lpdA (D1345_03830), D1345_07865, lpdA (D1345_21400).
(7) Succinyl-CoA <=> Succinate. ATP + Succinate + CoA <=> ADP + Orthophosphate + Succinyl-CoA (R00405, EC 6.2.1.5). Catalysed by succinyl-CoA synthetase alpha subunit: D1345_03840; succinyl-CoA synthetase beta subunit: D1345_03835.
(8) Succinate <=> Fumarate. Quinone + Succinate <=> Hydroquinone + Fumarate (R02164, EC 1.3.5.1). Catalysed by succinate dehydrogenase flavoprotein subunit: sdhA (D1345_03795); succinate dehydrogenase iron-sulfur subunit: D1345_03800; succinate dehydrogenase cytochrome b subunit: sdhC (D1345_03785); succinate dehydrogenase membrane anchor subunit: sdhD (D1345_03790); succinate dehydrogenase flavoprotein subunit: D1345_15105; succinate dehydrogenase iron-sulfur subunit: D1345_15100; succinate dehydrogenase subunit C: D1345_15095; succinate dehydrogenase subunit D: frdD (D1345_15090).
(9) Fumarate <=> (S)-Malate. (S)-Malate <=> Fumarate + H2O (R01082, EC 4.2.1.2). Catalysed by fumarate hydratase, class I: D1345_05795; fumarate hydratase, class II: fumC (D1345_08955).
(10) (S)-Malate <=> Oxaloacetate. (S)-Malate + NAD+ <=> Oxaloacetate + NADH + H+ (R00342, EC 1.1.1.37). Catalysed by malate dehydrogenase: D1345_03775.

Heme biosynthesis, plants and bacteria, glutamate => heme (module M00121, complete in this genome)
(1) L-Glutamate <=> L-Glutamyl-tRNA(Glu). tRNA(Glu) + L-Glutamate + ATP <=> L-Glutamyl-tRNA(Glu) + Diphosphate + AMP (R05578, EC 6.1.1.17). Catalysed by glutamyl-tRNA synthetase: D1345_12995.
(2) L-Glutamyl-tRNA(Glu) <=> (S)-4-Amino-5-oxopentanoate. L-Glutamyl-tRNA(Glu) + NADPH + H+ <=> (S)-4-Amino-5-oxopentanoate + tRNA(Glu) + NADP+ (R04109, EC 1.2.1.70). Catalysed by glutamyl-tRNA reductase: D1345_22875.
(3) (S)-4-Amino-5-oxopentanoate <=> 5-Aminolevulinate. 5-Aminolevulinate <=> (S)-4-Amino-5-oxopentanoate (R02272, EC 5.4.3.8). Catalysed by glutamate-1-semialdehyde 2,1-aminomutase: D1345_11955, hemL (D1345_21750).
(4) 5-Aminolevulinate <=> Porphobilinogen. 2 5-Aminolevulinate <=> Porphobilinogen + 2 H2O (R00036, EC 4.2.1.24). Catalysed by porphobilinogen synthase: D1345_04640.
(5) Porphobilinogen <=> Hydroxymethylbilane. 4 Porphobilinogen + H2O <=> Hydroxymethylbilane + 4 Ammonia (R00084, EC 2.5.1.61). Catalysed by hydroxymethylbilane synthase: D1345_21765.
(6) Hydroxymethylbilane <=> Uroporphyrinogen III. Hydroxymethylbilane <=> Uroporphyrinogen III + H2O (R03165, EC 4.2.1.75). Catalysed by uroporphyrinogen-III synthase: D1345_21770.
(7) Uroporphyrinogen III <=> Coproporphyrinogen III. Uroporphyrinogen III <=> Coproporphyrinogen III + 4 CO2 (R03197, EC 4.1.1.37). Catalysed by uroporphyrinogen decarboxylase: D1345_17480.
(8) Coproporphyrinogen III <=> Protoporphyrinogen IX. Coproporphyrinogen III + Oxygen <=> Protoporphyrinogen IX + 2 CO2 + 2 H2O (R03220, EC 1.3.3.3). Catalysed by coproporphyrinogen III oxidase: D1345_20205. Alternatively: Coproporphyrinogen III + 2 S-Adenosyl-L-methionine <=> Protoporphyrinogen IX + 2 CO2 + 2 L-Methionine + 2 5'-Deoxyadenosine (R06895, EC 1.3.98.3). Catalysed by oxygen-independent coproporphyrinogen III oxidase: hemN (D1345_17700).
(9) Protoporphyrinogen IX <=> Protoporphyrin. Protoporphyrinogen IX + 3 Oxygen <=> Protoporphyrin + 3 Hydrogen peroxide (R03222, EC 1.3.3.4). Catalysed by protoporphyrinogen/coproporphyrinogen III oxidase: hemG (D1345_04555). Alternatively: Protoporphyrinogen IX + 3 Acceptor <=> Protoporphyrin + 3 Reduced acceptor (R12605, EC 1.3.99.-). Catalysed by protoporphyrinogen IX oxidase: D1345_21735.
(10) Protoporphyrin <=> Heme. Protoporphyrin + Fe2+ <=> Heme + 2 H+ (R00310, EC 4.98.1.1). Catalysed by protoporphyrin/coproporphyrin ferrochelatase: D1345_09880.

Valine/isoleucine biosynthesis, pyruvate => valine / 2-oxobutanoate => isoleucine (module M00019, complete in this genome)
(1) Pyruvate <=> (S)-2-Acetolactate. (S)-2-Acetolactate + CO2 <=> 2 Pyruvate (R00226, EC 2.2.1.6). Catalysed by acetolactate synthase I/II/III large subunit: D1345_05735, ilvB (D1345_21155); acetolactate synthase I/III small subunit: D1345_21150.
(2) (S)-2-Acetolactate <=> 3-Hydroxy-3-methyl-2-oxobutanoic acid (R05071, EC 1.1.1.86). Catalysed by ketol-acid reductoisomerase: D1345_21145.
(3) 3-Hydroxy-3-methyl-2-oxobutanoic acid => (R)-2,3-Dihydroxy-3-methylbutanoate. (R)-2,3-Dihydroxy-3-methylbutanoate + NADP+ <=> 3-Hydroxy-3-methyl-2-oxobutanoic acid + NADPH + H+ (R04440, EC 1.1.1.86). Catalysed by ketol-acid reductoisomerase: D1345_21145.
- Alternative to steps 2-3: (S)-2-Acetolactate => (R)-2,3-Dihydroxy-3-methylbutanoate. (R)-2,3-Dihydroxy-3-methylbutanoate + NADP+ <=> (S)-2-Acetolactate + NADPH + H+ (R04439, EC 1.1.1.86). Catalysed by ketol-acid reductoisomerase: D1345_21145.
(4) (R)-2,3-Dihydroxy-3-methylbutanoate <=> 3-Methyl-2-oxobutanoic acid. (R)-2,3-Dihydroxy-3-methylbutanoate <=> 3-Methyl-2-oxobutanoic acid + H2O (R04441, EC 4.2.1.9). Catalysed by dihydroxy-acid dehydratase: D1345_17170.
(5) 3-Methyl-2-oxobutanoic acid <=> L-Valine. L-Valine + 2-Oxoglutarate <=> 3-Methyl-2-oxobutanoic acid + L-Glutamate (R01214, EC 2.6.1.42). Catalysed by branched-chain amino acid aminotransferase: D1345_08195.
(6) New starting compound: 2-Oxobutanoate <=> (S)-2-Aceto-2-hydroxybutanoate. Pyruvate + 2-Oxobutanoate <=> (S)-2-Aceto-2-hydroxybutanoate + CO2 (R08648, EC 2.2.1.6). Catalysed by acetolactate synthase I/II/III large subunit: D1345_05735, ilvB; acetolactate synthase I/III small subunit: D1345_21150.
